Pathway: Vancomycin resistance - Streptomyces sp. N50
KEGG pathway strk01502
Organism: Streptomyces sp. N50 (Prokaryotes > Bacteria > Actinomycetota > Streptomyces)
Genes are placed on KEGG's reference pathway by orthology. The organism may not use every step.
Only part of this genome's gene assignments is listed here.
Class: Human Diseases > Drug resistance: antimicrobial

Vancomycin (VCM) is a glycopeptide antibiotic agent that inhibits the synthesis of peptidolgycan in the production of bacterial cell walls. It is active in most Gram-positive bacteria and acts by binding to the D-Ala-D-Ala C-terminus of pentapeptide, thus blocking the addition of subunits to the peptidoglycan backbone. The resistance to VCM was first described among enterococci in the late 1980s in Europe. Subsequently, vancomycin-resistant enteococci (VRE) have been observed in many countries. The genes encoding resistance are carried on plasmids that can tranfer themselves from cell to cell and on tranponsons that can jump from plamids to the chromosome. Up to now, at least six resistance operon types are characterized, namely VanA, VanB, VanC, VanD, VanE and VanG. The VanA and VanB operons are detected on plasmids or in the chromosome, whereas the rest are found in the chromosome. In addition, Streptomyces, which is non-pathogenic, non-glycopeptide-producing actinomycete, also shows high-level resistance to VCM. In Streptomyces, novel genes (vanK and vanJ) are characterized with no counterparts found in the resistance clusters of pathogenic bacteria. The expression of vancomycin resistance pathway is induced by the VanS-VanR two component system, and D-Ala-D-Lac or D-Ala-D-Ser dipsipeptides are formed in place of D-Ala-D-Ala dipeptide. Thus, VCM cannot bind to pentadepsipeptide[D-Lac] or pentadepsipeptide[D-Ser]. The D-Ala-D-Lac variation shows high levels of resistance to VCM, especially in VanA type, wheras the D-Ala-D-Ser variation shows low levels of resistance. The modified pepidoglycan can interact with cross-linking enzymes (PBPs), thus cell wall is successfully formed.

[Genes]
* alr (R2B38_25075): alanine racemase [K01775; EC 5.1.1.1]
* murF (R2B38_09185): UDP-N-acetylmuramoyl-tripeptide--D-alanyl-D-alanine ligase [K01929; EC 6.3.2.10]
